Peptide metabolism in Escherichia coli O157 H7 str 1125
Subsystem of AGORA2 Escherichia coli O157 H7 str 1125, a genome-scale metabolic model of Escherichia coli O157 H7 str 1125, version 2.01. It holds 18 reactions and 7 genes.

reaction | equation | compartment | EC | gene rule | PMID
ALAASP1c: Hydrolysis of L-alanyl-L-aspartate | L-alanyl-L-aspartate + Water ⇌ L-alanine + L-aspartate | cytosol | 3.4.11.23 | ECF_RS20600 or ECF_RS19220 or ECF_RS0127705 or ECF_RS02540 or ECF_RS11920 or ECF_RS07215 or ECF_RS19450 | -
ALAGLN1c: Hydrolysis of L-alanyl-L-glutamine | L-alanyl-L-glutamine + Water ⇌ L-alanine + L-glutamine | cytosol | 3.4.11.23 | ECF_RS20600 or ECF_RS19220 or ECF_RS0127705 or ECF_RS02540 or ECF_RS11920 or ECF_RS07215 or ECF_RS19450 | -
ALAGLU1c: Hydrolysis of L-alanyl-L-glutamate | L-alanyl-L-glutamate + Water ⇌ L-alanine + L-glutamate | cytosol | 3.4.11.23 | ECF_RS20600 or ECF_RS19220 or ECF_RS0127705 or ECF_RS02540 or ECF_RS11920 or ECF_RS07215 or ECF_RS19450 | -
ALAGLY1c: Hydrolysis of L-alanylglycine | L-alanylglycine + Water ⇌ L-alanine + Glycine | cytosol | 3.4.11.23 | ECF_RS20600 or ECF_RS19220 or ECF_RS0127705 or ECF_RS02540 or ECF_RS11920 or ECF_RS07215 or ECF_RS19450 | -
ALAHIS1c: Hydrolysis of L-alanyl-L-histidine | L-alanyl-L-histidine + Water ⇌ L-alanine + L-histidine | cytosol | 3.4.11.23 | ECF_RS20600 or ECF_RS19220 or ECF_RS0127705 or ECF_RS02540 or ECF_RS11920 or ECF_RS07215 or ECF_RS19450 | -
ALALEU1c: Hydrolysis of L-alanyl-L-leucine | L-alanyl-L-leucine + Water ⇌ L-alanine + L-leucine | cytosol | 3.4.11.23 | ECF_RS20600 or ECF_RS19220 or ECF_RS0127705 or ECF_RS02540 or ECF_RS11920 or ECF_RS07215 or ECF_RS19450 | -
ALATHR1c: Hydrolysis of L-alanyl-L-threonine | L-alanyl-L-threonine + Water ⇌ L-alanine + L-threonine | cytosol | 3.4.11.23 | ECF_RS20600 or ECF_RS19220 or ECF_RS0127705 or ECF_RS02540 or ECF_RS11920 or ECF_RS07215 or ECF_RS19450 | -
METALA1c: Hydrolysis of L-methionyl-L-alanine | Water + L-methionyl-L-alanine ⇌ L-alanine + L-methionine | cytosol | 3.4.11.23 | ECF_RS20600 or ECF_RS19220 or ECF_RS0127705 or ECF_RS02540 or ECF_RS11920 or ECF_RS07215 or ECF_RS19450 | -
GLYMET1c: Hydrolysis of Glycyl-L-methionine | Glycyl-L-methionine + Water ⇌ Glycine + L-methionine | cytosol | 3.4.11.23 | ECF_RS20600 or ECF_RS19220 or ECF_RS0127705 or ECF_RS02540 or ECF_RS11920 or ECF_RS07215 or ECF_RS19450 | -
GLYASN1c: Hydrolysis of Glycyl-L-asparagine | Glycyl-L-asparagine + Water ⇌ L-asparagine + Glycine | cytosol | 3.4.11.23 | ECF_RS20600 or ECF_RS19220 or ECF_RS0127705 or ECF_RS02540 or ECF_RS11920 or ECF_RS07215 or ECF_RS19450 | -
GLYASP1c: Hydrolysis of Glycyl-L-aspartate | Glycyl-L-aspartate + Water ⇌ L-aspartate + Glycine | cytosol | 3.4.11.23 | ECF_RS20600 or ECF_RS19220 or ECF_RS0127705 or ECF_RS02540 or ECF_RS11920 or ECF_RS07215 or ECF_RS19450 | -
GLYGLN1c: Hydrolysis of Glycyl-L-glutamine | Glycyl-L-glutamine + Water ⇌ L-glutamine + Glycine | cytosol | 3.4.11.23 | ECF_RS20600 or ECF_RS19220 or ECF_RS0127705 or ECF_RS02540 or ECF_RS11920 or ECF_RS07215 or ECF_RS19450 | -
GLYGLU1c: Hydrolysis of Glycyl-L-glutamate | Glycyl-L-glutamate + Water ⇌ L-glutamate + Glycine | cytosol | 3.4.11.23 | ECF_RS20600 or ECF_RS19220 or ECF_RS0127705 or ECF_RS02540 or ECF_RS11920 or ECF_RS07215 or ECF_RS19450 | -
GLYLEUHYDROc: Hydrolysis of Glycylleucine | Glycylleucine + Water ⇌ Glycine + L-leucine | cytosol | 3.4.11.2 | ECF_RS20600 or ECF_RS19220 or ECF_RS0127705 or ECF_RS02540 or ECF_RS11920 or ECF_RS07215 or ECF_RS19450 | -
GLYPHEHYc: Hydrolysis of Glycylphenylalanine | Glycylphenylalanine + Water ⇌ Glycine + L-phenylalanine | cytosol | 3.4.11.2 | ECF_RS20600 or ECF_RS19220 or ECF_RS0127705 or ECF_RS02540 or ECF_RS11920 or ECF_RS07215 or ECF_RS19450 | -
GLYPROPRO1c: Hydrolysis of Prolylglycine | Glycylproline + Water ⇌ Glycine + L-proline | cytosol | 3.4.13.18 | ECF_RS20600 or ECF_RS19220 or ECF_RS0127705 or ECF_RS02540 or ECF_RS11920 or ECF_RS07215 or ECF_RS19450 | -
GLYTYR1c: Hydrolysis of Glycyl-L-tyrosine | Glycyl-L-tyrosine + Water ⇌ Glycine + L-tyrosine | cytosol | 3.4.11.23 | ECF_RS20600 or ECF_RS19220 or ECF_RS0127705 or ECF_RS02540 or ECF_RS11920 or ECF_RS07215 or ECF_RS19450 | -
AMPTASEGC: Gly-Cys aminopeptidase | Gly-Cys + Water → L-cysteine + Glycine | cytosol | - | ECF_RS20600 or ECF_RS19220 or ECF_RS0127705 or ECF_RS02540 or ECF_RS11920 or ECF_RS07215 or ECF_RS19450 | -

Genes: ECF_RS20600, ECF_RS19220, ECF_RS0127705, ECF_RS02540, ECF_RS11920, ECF_RS07215, ECF_RS19450